Nucleotide Salvage Pathway in an organism or community that the file does not name
Subsystem of ModelinRefCondition_trp_L_c (bgoli/cbmpy-dev), a genome-scale metabolic model of an organism or community that the file does not name. It holds 40 reactions.
The model file names no subsystems; reactions are grouped by the subsystem or pathway that their identifiers have in BiGG, VMH, KEGG or MetaCyc, so a group may be only a fragment of its pathway.

- ATP + H+ + Nicotinate D-ribonucleotide <-> Diphosphate + Deamino-NAD+ in the cytosol. nicotinate-nucleotide adenylyltransferase reversible (EC 2.7.7.1, 2.7.7.18), no gene assigned.
- H2O + AMP -> Phosphate + Adenosine in the cytosol. 5'-nucleotidase (AMP) (EC 3.1.3.5), no gene assigned.
- Phosphate + Adenosine <-> Adenine + alpha-D-Ribose 1-phosphate in the cytosol. purine-nucleoside phosphorylase (Adenosine) (EC 2.4.2.1), no gene assigned.
- Adenine + 5-Phospho-alpha-D-ribose 1-diphosphate -> Diphosphate + AMP in the cytosol. adenine phosphoribosyltransferase (EC 2.4.2.7, 2.4.2.8), no gene assigned.
- UDP + Reduced thioredoxin -> H2O + dUDP + Oxidized thioredoxin in the cytosol. ribonucleoside-diphosphate reductase (UDP) (EC 1.17.4.1), no gene assigned.
- ATP + dUDP <-> ADP + dUTP in the cytosol. nucleoside-diphosphate kinase (ATP_dUDP) (EC 2.7.4.6), no gene assigned.
- ATP + dUMP <-> ADP + dUDP in the cytosol. uridylate kinase (dUMP) (EC 2.7.4.13, 2.7.4.4, 2.7.4.9), no gene assigned.
- 5,10-Methylenetetrahydrofolate + dUMP -> 7,8-Dihydrofolate + dTMP in the cytosol. thymidylate synthase (EC 2.1.1.45), no gene assigned.
- ATP + dTMP <-> ADP + dTDP in the cytosol. dTMP kinase (EC 2.7.4.12, 2.7.4.13, 2.7.4.9), no gene assigned.
- ATP + dTDP <-> ADP + dTTP in the cytosol. nucleoside-diphosphate kinase (ATP_dTDP) (EC 2.7.4.6), no gene assigned.
- ATP + UDP <-> ADP + UTP in the cytosol. nucleoside-diphosphate kinase (ATP_UDP) (EC 2.7.4.6), no gene assigned.
- H2O + UTP -> H+ + Diphosphate + UMP in the cytosol. Nucleoside triphosphate pyrophosphorylase (utp) (EC 3.6.1.8, 3.6.1.9), no gene assigned.
- ATP + UMP <-> ADP + UDP in the cytosol. UMP kinase (EC 2.7.4.14, 2.7.4.22, 2.7.4.4), no gene assigned.
- ATP + GDP <-> ADP + GTP in the cytosol. nucleoside-diphosphate kinase (ATP_GDP) (EC 2.7.4.6), no gene assigned.
- H+ + GDP + Phosphoenolpyruvate -> GTP + Pyruvate in the cytosol. pyruvate kinase(3) (EC 2.7.1.40), no gene assigned.
- H+ + Phosphoenolpyruvate + UDP -> Pyruvate + UTP in the cytosol. pyruvate kinase(2) (EC 2.7.1.40), no gene assigned.
- GTP -> Diphosphate + 3',5'-Cyclic GMP in the cytosol. guanylate cyclase (EC 4.6.1.1, 4.6.1.2), no gene assigned.
- H2O + ADPribose -> 2 H+ + AMP + alpha-D-Ribose 5-phosphate in the cytosol. ADPribose diphosphatase (EC 3.6.1.13), no gene assigned.
- ATP + Thymidine -> ADP + H+ + dTMP in the cytosol. thymidine kinase (ATP_thymidine) (EC 2.7.1.145, 2.7.1.21), no gene assigned.
- ITP + H2O -> IMP + Diphosphate + H+ in the cytosol. Nucleoside triphosphate pyrophosphorylase (itp) (EC 3.6.1.-, 3.6.1.8, 3.6.1.9), no gene assigned.
- GDP + Reduced thioredoxin -> H2O + dGDP + Oxidized thioredoxin in the cytosol. ribonucleoside-diphosphate reductase (GDP) (EC 1.17.4.1), no gene assigned.
- ATP + dGDP <-> ADP + dGTP in the cytosol. nucleoside-diphosphate kinase (ATP_dGDP) (EC 2.7.4.6), no gene assigned.
- H2O + dGTP -> Inorganic triphosphate + Deoxyguanosine in the cytosol. Nucleoside triphosphate tripolyhydrolase (EC 3.1.5.1), no gene assigned.
- ADP + Reduced thioredoxin -> H2O + dADP + Oxidized thioredoxin in the cytosol. ribonucleoside-diphosphate reductase (ADP) (EC 1.17.4.1), no gene assigned.
- ATP + dADP <-> ADP + dATP in the cytosol. nucleoside-diphosphate kinase (ATP_dADP) (EC 2.7.4.6), no gene assigned.
- ATP + CMP <-> ADP + CDP in the cytosol. cytidylate kinase (CMP) (EC 2.7.4.14, 2.7.4.25), no gene assigned.
- ATP + CDP <-> ADP + CTP in the cytosol. nucleoside-diphosphate kinase (ATP_CDP) (EC 2.7.4.6), no gene assigned.
- H2O + CTP -> H+ + Diphosphate + CMP in the cytosol. Nucleoside triphosphate pyrophosphorylase (ctp) (EC 3.6.1.65, 3.6.1.8, 3.6.1.9), no gene assigned.
- H+ + CDP + Phosphoenolpyruvate -> Pyruvate + CTP in the cytosol. pyruvate kinase(4) (EC 2.7.1.40), no gene assigned.
- CDP + Reduced thioredoxin -> H2O + dCDP + Oxidized thioredoxin in the cytosol. ribonucleoside-diphosphate reductase (CDP) (EC 1.17.4.1), no gene assigned.
- ATP + dCDP <-> ADP + dCTP in the cytosol. nucleoside-diphosphate kinase (ATP_dCDP) (EC 2.7.4.6), no gene assigned.
- H+ + H2O + dCTP -> Ammonium + dUTP in the cytosol. dCTP deaminase (EC 3.5.4.13), no gene assigned.
- H2O + CMP -> Phosphate + Cytidine in the cytosol. 5'-nucleotidase (CMP) (EC 3.1.3.5, 3.1.3.91), no gene assigned.
- ATP + AMP <-> 2 ADP in the cytosol. adenylate kinase (EC 2.7.4.3), no gene assigned.
- H2O + GTP -> H+ + Diphosphate + GMP in the cytosol. Nucleoside triphosphate pyrophosphorylase (gtp) (EC 3.6.1.-, 3.6.1.8, 3.6.1.9), no gene assigned.
- ATP + GMP <-> ADP + GDP in the cytosol. guanylate kinase (GMP_ATP) (EC 2.7.4.8), no gene assigned.
- ATP -> Diphosphate + 3',5'-Cyclic AMP, Adenosine 3[-,5[-cyclic monophosphate, Cyclic adenylic acid in the cytosol. adenylate cyclase (EC 4.6.1.1), no gene assigned.
- H2O + AMP -> alpha-D-Ribose 5-phosphate + Adenine in the cytosol. AMP nucleosidase (EC 3.2.2.4), no gene assigned.
- H+ + H2O + Cytosine -> Ammonium + Uracil in the cytosol. Cytosine deaminase (EC 3.5.4.1), no gene assigned.
- 5-Phospho-alpha-D-ribose 1-diphosphate + Uracil -> Diphosphate + UMP in the cytosol. uracil phosphoribosyltransferase (EC 2.4.2.9), no gene assigned.